Metabolic pathways - Georgenia yuyongxinii (part 6 of 6)
KEGG pathway gyu01100
Organism: Georgenia yuyongxinii (Prokaryotes > Bacteria > Actinomycetota > Georgenia)
Derived from the reference map by orthology, which does not show that the pathway is active here.

Further reactions
(2R)-3-Sulfolactate <=> Pyruvate. (2R)-3-Sulfolactate <=> Pyruvate + HSO3- (R07633, EC 4.4.1.24). Catalysed by (2R)-sulfolactate sulfo-lyase subunit beta: FE374_10310.
1,3-Diaminopropane <=> 3-Aminopropanal. 1,3-Diaminopropane + Oxygen + H2O <=> 3-Aminopropanal + Ammonia + Hydrogen peroxide (R03139, EC 1.4.3.21). Catalysed by primary-amine oxidase: FE374_14330.
(S)-4-Hydroxymandelonitrile <=> Dhurrin. Dhurrin + H2O <=> (S)-4-Hydroxymandelonitrile + beta-D-Glucose (R10035, EC 3.2.1.21). Catalysed by beta-glucosidase: FE374_06290, FE374_10475; beta-glucosidase: FE374_13330.
Reduced FMN <=> FMN. Reduced FMN + NADP+ <=> FMN + NADPH + H+ (R05706, EC 1.5.1.38). Catalysed by FMN reductase: FE374_11305, FE374_13720.
2-Hydroxyhepta-2,4-dienedioate <=> 2,4-Dihydroxyhept-2-enedioate. 2-Hydroxyhepta-2,4-dienedioate + H2O <=> 2,4-Dihydroxyhept-2-enedioate (R06897, EC 4.2.1.-). Catalysed by 2-oxo-hept-3-ene-1,7-dioate hydratase: FE374_08625.
2-Oxohept-3-enedioate <=> 2,4-Dihydroxyhept-2-enedioate. 2-Oxohept-3-enedioate + H2O <=> 2,4-Dihydroxyhept-2-enedioate (R04132, EC 4.2.1.-). Catalysed by 2-oxo-hept-3-ene-1,7-dioate hydratase: FE374_08625.
L-Ribulose 5-phosphate <=> L-Ribulose. ATP + L-Ribulose <=> ADP + L-Ribulose 5-phosphate (R02439, EC 2.7.1.16). Catalysed by L-ribulokinase: araB.
Formaldehyde <=> Formate. Formaldehyde + NAD+ + H2O <=> Formate + NADH + H+ (R00604, EC 1.2.1.46). Catalysed by glutathione-independent formaldehyde dehydrogenase: fdhA (FE374_15635).
Dopamine <=> 3,4-Dihydroxyphenylacetaldehyde. Dopamine + H2O + Oxygen <=> 3,4-Dihydroxyphenylacetaldehyde + Ammonia + Hydrogen peroxide (R04300, EC 1.4.3.21). Catalysed by primary-amine oxidase: FE374_14330.
Streptomycin 6-phosphate <=> Streptomycin. ATP + Streptomycin <=> ADP + Streptomycin 6-phosphate (R02225, EC 2.7.1.72). Catalysed by streptomycin 6-kinase: FE374_07310.
Propanoate <=> Propanoyl-CoA. ATP + Propanoate + CoA <=> AMP + Diphosphate + Propanoyl-CoA (R00925, EC 6.2.1.1). Catalysed by acetyl-CoA synthetase: acs.
Propanoate <=> Propanoyl phosphate. ATP + Propanoate <=> ADP + Propanoyl phosphate (R01353, EC 2.7.2.1). Catalysed by acetate kinase: FE374_15415.
D-Tagatose 6-phosphate <=> D-Tagatose 1,6-bisphosphate. D-Tagatose 6-phosphate + ATP <=> D-Tagatose 1,6-bisphosphate + ADP (R03236, EC 2.7.1.11). Catalysed by ATP-dependent phosphofructokinase / diphosphate-dependent phosphofructokinase: FE374_02295.
D-Tagatose 1,6-bisphosphate <=> D-Glyceraldehyde 3-phosphate. D-Tagatose 1,6-bisphosphate <=> Glycerone phosphate + D-Glyceraldehyde 3-phosphate (R01069, EC 4.1.2.40). Catalysed by tagatose 1,6-diphosphate aldolase GatY/KbaY: FE374_10170.
myo-Inositol 4-phosphate <=> myo-Inositol. myo-Inositol 4-phosphate + H2O <=> myo-Inositol + Orthophosphate (R01186, EC 3.1.3.25). Catalysed by myo-inositol-1(or 4)-monophosphatase: FE374_08540.
Glycerone <=> Glycerone phosphate. Phosphoenolpyruvate + Glycerone <=> Pyruvate + Glycerone phosphate (R01012, EC 2.7.1.121). Catalysed by phosphoenolpyruvate---glycerone phosphotransferase subunit DhaK: dhaK (FE374_05975), dhaK (FE374_10185), dhaK (FE374_14985); phosphoenolpyruvate---glycerone phosphotransferase subunit DhaL: dhaL (FE374_05980), dhaL (FE374_10180), FE374_14980; phosphoenolpyruvate---glycerone phosphotransferase subunit DhaM: FE374_05985.
Agmatine <=> N-Carbamoylputrescine. Agmatine + H2O <=> N-Carbamoylputrescine + Ammonia (R01416, EC 3.5.3.12). Catalysed by agmatine deiminase: FE374_10910.
4-Aminobutyraldehyde <=> 4-Aminobutanoate. 4-Aminobutyraldehyde + NADP+ + H2O <=> 4-Aminobutanoate + NADPH + H+ (R01986, EC 1.2.1.3). Catalysed by aldehyde dehydrogenase (NAD+): FE374_00900, FE374_04930, FE374_14350.
4-Aminobutyraldehyde <=> 4-Aminobutanoate. 4-Aminobutyraldehyde + NAD+ + H2O <=> 4-Aminobutanoate + NADH + H+ (R02549, EC 1.2.1.19, 1.2.1.3). Catalysed by aldehyde dehydrogenase (NAD+): FE374_00900, FE374_04930, FE374_14350; aminobutyraldehyde dehydrogenase: FE374_00950.
N-Methylputrescine <=> 1-Methylpyrrolinium. N-Methylputrescine + Oxygen + H+ <=> 1-Methylpyrrolinium + Hydrogen peroxide + Ammonia (R04027, EC 1.4.3.21). Catalysed by primary-amine oxidase: FE374_14330.
3,4-Dihydroxymandelaldehyde <=> 3,4-Dihydroxyphenylethyleneglycol. 3,4-Dihydroxyphenylethyleneglycol + NAD+ <=> 3,4-Dihydroxymandelaldehyde + NADH + H+ (R04880, EC 1.1.1.1). Catalysed by acetaldehyde dehydrogenase / alcohol dehydrogenase: adhE.
Creatinine <=> Creatine. Creatinine + H2O <=> Creatine (R01884, EC 3.5.2.10). Catalysed by creatinine amidohydrolase: FE374_00540, FE374_03115, FE374_10285.
Creatinine <=> N-Methylhydantoin. Creatinine + H2O <=> N-Methylhydantoin + Ammonia (R02922, EC 3.5.4.21). Catalysed by cytosine/creatinine deaminase: FE374_01315.
N-Methylhydantoin <=> N-Carbamoylsarcosine. ATP + N-Methylhydantoin + 2 H2O <=> ADP + Orthophosphate + N-Carbamoylsarcosine (R03187, EC 3.5.2.14). Catalysed by N-methylhydantoinase A: FE374_10330, FE374_14500; N-methylhydantoinase B: FE374_10325, FE374_14495, FE374_17455.
L-Glutamate 5-semialdehyde <=> L-Glutamate. L-Glutamate 5-semialdehyde + NAD+ + H2O <=> L-Glutamate + NADH + H+ (R00245, EC 1.2.1.88). Catalysed by RHH-type transcriptional regulator, proline utilization regulon repressor / proline dehydrogenase / delta 1-pyrroline-5-carboxylate dehydrogenase: FE374_12875.
D-Galactose <=> D-Tagatose (R13545, EC 5.3.1.4). Catalysed by L-arabinose isomerase: araA.
sn-Glycerol 3-phosphate <=> Glycerol. sn-Glycerol 3-phosphate + H2O <=> Glycerol + Orthophosphate (R00841, EC 3.1.3.21). Catalysed by glycerol-1-phosphatase: FE374_06910.
sn-Glycerol 3-phosphate <=> Glycerone phosphate. sn-Glycerol 3-phosphate + NAD+ <=> Glycerone phosphate + NADH + H+ (R00842, EC 1.1.1.94). Catalysed by glycerol-3-phosphate dehydrogenase (NAD(P)+): FE374_12355.
sn-Glycerol 3-phosphate <=> Glycerone phosphate. sn-Glycerol 3-phosphate + NADP+ <=> Glycerone phosphate + NADPH + H+ (R00844, EC 1.1.1.94). Catalysed by glycerol-3-phosphate dehydrogenase (NAD(P)+): FE374_12355.
sn-Glycerol 3-phosphate <=> Glycerol. ATP + Glycerol <=> ADP + sn-Glycerol 3-phosphate (R00847, EC 2.7.1.30). Catalysed by glycerol kinase: glpK (FE374_16435).
sn-Glycerol 3-phosphate <=> Glycerone phosphate. sn-Glycerol 3-phosphate + FAD <=> Glycerone phosphate + FADH2 (R00848, EC 1.1.5.3). Catalysed by glycerol-3-phosphate dehydrogenase: FE374_16425.
Acylglycerone phosphate <=> O-Alkylglycerone phosphate. Acylglycerone phosphate + Long-chain alcohol <=> O-Alkylglycerone phosphate + Long-chain acid anion (R04311, EC 2.5.1.26). Catalysed by alkyldihydroxyacetonephosphate synthase: FE374_02730.
1,2-Diacyl-sn-glycerol <=> Phosphatidate. ATP + 1,2-Diacyl-sn-glycerol <=> ADP + Phosphatidate (R02240, EC 2.7.1.107). Catalysed by diacylglycerol kinase (ATP): FE374_09765.
N-Acetyl-D-glucosamine 6-phosphate <=> D-Glucosamine 6-phosphate. N-Acetyl-D-glucosamine 6-phosphate + H2O <=> D-Glucosamine 6-phosphate + Acetate (R02059, EC 3.5.1.25). Catalysed by N-acetylglucosamine-6-phosphate deacetylase: FE374_13335.
N-Acetyl-D-glucosamine 6-phosphate <=> N-Acetylmuramic acid 6-phosphate. (R)-Lactate + N-Acetyl-D-glucosamine 6-phosphate <=> N-Acetylmuramic acid 6-phosphate + H2O (R08555, EC 4.2.1.126). Catalysed by N-acetylmuramic acid 6-phosphate etherase: murQ (FE374_13935).
CDP-diacylglycerol <=> Phosphatidylglycerophosphate. CDP-diacylglycerol + sn-Glycerol 3-phosphate <=> CMP + Phosphatidylglycerophosphate (R01801, EC 2.7.8.5). Catalysed by CDP-diacylglycerol---glycerol-3-phosphate 3-phosphatidyltransferase: pgsA (FE374_06345).
CDP-diacylglycerol + Phosphatidylglycerol <=> Cardiolipin. Phosphatidylglycerol + CDP-diacylglycerol <=> Cardiolipin + CMP (R02030, EC 2.7.8.41). Catalysed by cardiolipin synthase (CMP-forming): FE374_08275.
Cardiolipin <=> Phosphatidylglycerol. 2 Phosphatidylglycerol <=> Cardiolipin + Glycerol (R07390, EC 2.7.8.-). Catalysed by cardiolipin synthase A/B: FE374_12770.
D-Glucose 6-phosphate <=> D-Glucose. ATP + D-Glucose <=> ADP + D-Glucose 6-phosphate (R00299, EC 2.7.1.2). Catalysed by glucokinase: FE374_08410.
D-Glucose 6-phosphate <=> D-Fructose 6-phosphate (R00771, EC 5.3.1.9). Catalysed by glucose-6-phosphate isomerase: FE374_07750.
D-Glucose 6-phosphate <=> 1D-myo-Inositol 3-phosphate (R07324, EC 5.5.1.4). Catalysed by myo-inositol-1-phosphate synthase: FE374_17150, FE374_18905.
Glutathione <=> Cys-Gly. Glutathione + H2O <=> Cys-Gly + L-Glutamate (R00494, EC 3.4.19.13). Catalysed by gamma-glutamyltranspeptidase / glutathione hydrolase: FE374_14735.
Cys-Gly <=> Glycine + L-Cysteine. Cys-Gly + H2O <=> L-Cysteine + Glycine (R00899, EC 3.4.11.1, 3.4.11.2). Catalysed by leucyl aminopeptidase: FE374_04970, FE374_09650; aminopeptidase N: pepN (FE374_05700), pepN (FE374_08225).
Glutathione <=> (5-L-Glutamyl)-L-amino acid. Glutathione + L-Amino acid <=> Cys-Gly + (5-L-Glutamyl)-L-amino acid (R01262, EC 2.3.2.2). Catalysed by gamma-glutamyltranspeptidase / glutathione hydrolase: FE374_14735.
R-S-Glutathione <=> R-S-Cysteinylglycine. R-S-Glutathione + H2O <=> R-S-Cysteinylglycine + L-Glutamate (R03916, EC 2.3.2.2). Catalysed by gamma-glutamyltranspeptidase / glutathione hydrolase: FE374_14735.
R-S-Cysteinylglycine <=> S-Substituted L-cysteine. R-S-Cysteinylglycine + H2O <=> S-Substituted L-cysteine + Glycine (R04951, EC 3.4.11.1, 3.4.11.2). Catalysed by leucyl aminopeptidase: FE374_04970, FE374_09650; aminopeptidase N: pepN.
Nitroalkane <=> Nitrite. Ethylnitronate + Oxygen + Reduced FMN <=> Acetaldehyde + Nitrite + FMN + H2O (R00025, EC 1.13.12.16). Catalysed by nitronate monooxygenase: FE374_10780.
4-Hydroxy-2-oxoglutarate <=> Glyoxylate. 4-Hydroxy-2-oxoglutarate <=> Pyruvate + Glyoxylate (R00470, EC 4.1.3.42). Catalysed by 2-dehydro-3-deoxyphosphogluconate aldolase / (4S)-4-hydroxy-2-oxoglutarate aldolase: eda.
L-Asparagine <=> L-Aspartate. L-Asparagine + H2O <=> L-Aspartate + Ammonia (R00485, EC 3.5.1.1). Catalysed by L-asparaginase: FE374_04540, FE374_14425.
Nitrile <=> Ammonia. Nitrile + 2 H2O <=> Carboxylate + Ammonia (R00540, EC 3.5.5.1). Catalysed by nitrilase: FE374_14830.
ITP <=> IMP. ITP + H2O <=> IMP + Diphosphate (R00720, EC 3.6.1.66). Catalysed by XTP/dITP diphosphohydrolase: rdgB.
ITP <=> IDP. ATP + IDP <=> ADP + ITP (R00722, EC 2.7.4.6). Catalysed by nucleoside-diphosphate kinase: FE374_06005.
Ethanol <=> Acetaldehyde. Ethanol + NAD+ <=> Acetaldehyde + NADH + H+ (R00754, EC 1.1.1.1). Catalysed by acetaldehyde dehydrogenase / alcohol dehydrogenase: adhE.
Dolichyl phosphate D-mannose <=> GDP-mannose + Dolichyl phosphate. GDP-mannose + Dolichyl phosphate <=> GDP + Dolichyl phosphate D-mannose (R01009, EC 2.4.1.83). Catalysed by dolichol-phosphate mannosyltransferase: FE374_09750.
D-Ribose <=> D-Ribose 5-phosphate. ATP + D-Ribose <=> ADP + D-Ribose 5-phosphate (R01051, EC 2.7.1.15). Catalysed by ribokinase: rbsK (FE374_11720), FE374_15040.
Butanal <=> Butanoyl-CoA. Butanal + CoA + NAD+ <=> Butanoyl-CoA + NADH + H+ (R01172, EC 1.2.1.10). Catalysed by acetaldehyde dehydrogenase / alcohol dehydrogenase: adhE; acetaldehyde dehydrogenase: FE374_15255.
O-Acetyl-L-homoserine <=> L-Homocysteine. O-Acetyl-L-homoserine + Hydrogen sulfide <=> L-Homocysteine + Acetate (R01287, EC 2.5.1.49). Catalysed by O-acetylhomoserine (thiol)-lyase: FE374_16555.
5-Methylcytosine <=> Thymine. 5-Methylcytosine + H2O <=> Thymine + Ammonia (R01411, EC 3.5.4.1). Catalysed by cytosine/creatinine deaminase: FE374_01315.
D-Xylose <=> D-Xylulose (R01432, EC 5.3.1.5). Catalysed by xylose isomerase: FE374_16345.
Cob(I)alamin <=> Cobamide coenzyme. ATP + Cob(I)alamin <=> Triphosphate + Cobamide coenzyme (R01492, EC 2.5.1.17). Catalysed by cob(I)alamin adenosyltransferase: FE374_07610, FE374_18665.
Deoxycytidine <=> dCMP. dCMP + H2O <=> Deoxycytidine + Orthophosphate (R01664, EC 3.1.3.5). Catalysed by 5'-nucleotidase: FE374_16960; 5'-nucleotidase: FE374_17245; 5'/3'-nucleotidase: FE374_16870.
Pyridoxal <=> Pyridoxamine. Pyridoxamine + H2O + Oxygen <=> Pyridoxal + Ammonia + Hydrogen peroxide (R01710, EC 1.4.3.5). Catalysed by pyridoxamine 5'-phosphate oxidase: FE374_10655.
Pyridoxal <=> Pyridoxine. Pyridoxine + Oxygen <=> Pyridoxal + Hydrogen peroxide (R01711, EC 1.4.3.5). Catalysed by pyridoxamine 5'-phosphate oxidase: FE374_10655.
(R)-S-Lactoylglutathione <=> (R)-Lactate. (R)-S-Lactoylglutathione + H2O <=> Glutathione + (R)-Lactate (R01736, EC 3.1.2.6). Catalysed by hydroxyacylglutathione hydrolase: FE374_08895.
O-Acetyl-L-homoserine <=> L-Homoserine. Acetyl-CoA + L-Homoserine <=> CoA + O-Acetyl-L-homoserine (R01776, EC 2.3.1.31). Catalysed by homoserine O-acetyltransferase/O-succinyltransferase: FE374_16560.
O-Acetyl-L-homoserine <=> L-Homocysteine. O-Acetyl-L-homoserine + Thiosulfate + Thioredoxin + H+ <=> L-Homocysteine + Sulfite + Thioredoxin disulfide + Acetate (R02026). Catalysed by cystathionine gamma-synthase: FE374_12335; O-acetylhomoserine (thiol)-lyase: FE374_16555.
Imidazole-4-acetaldehyde <=> Imidazole-4-acetate. Imidazole-4-acetaldehyde + NAD+ + H2O <=> Imidazole-4-acetate + NADH + H+ (R04065, EC 1.2.1.3). Catalysed by aldehyde dehydrogenase (NAD+): FE374_00900, FE374_04930, FE374_14350.
Nicotinamide-beta-riboside <=> Nicotinamide. Nicotinamide-beta-riboside + Orthophosphate <=> Nicotinamide + alpha-D-Ribose 1-phosphate (R02294, EC 2.4.2.1). Catalysed by purine-nucleoside phosphorylase: FE374_04945, FE374_06315; purine-nucleoside phosphorylase: deoD.
Nicotinamide-beta-riboside <=> Nicotinamide D-ribonucleotide. Nicotinamide D-ribonucleotide + H2O <=> Nicotinamide-beta-riboside + Orthophosphate (R02323, EC 3.1.3.5). Catalysed by 5'-nucleotidase: FE374_16960; 5'-nucleotidase: FE374_17245; 5'/3'-nucleotidase: FE374_16870.
Nicotinamide D-ribonucleotide <=> NAD+. NAD+ + H2O <=> AMP + Nicotinamide D-ribonucleotide (R00103, EC 3.6.1.22). Catalysed by NAD+ diphosphatase: nudC.
Nicotinamide D-ribonucleotide <=> NAD+. ATP + Nicotinamide D-ribonucleotide <=> Diphosphate + NAD+ (R00137, EC 2.7.7.18). Catalysed by nicotinate-nucleotide adenylyltransferase: FE374_11825.
Nicotinamide D-ribonucleotide <=> Nicotinate D-ribonucleotide. Nicotinamide D-ribonucleotide + H2O <=> Nicotinate D-ribonucleotide + Ammonia (R02322, EC 3.5.1.42). Catalysed by nicotinamide-nucleotide amidase: FE374_06350.
Deoxycytidine <=> Deoxyuridine. Deoxycytidine + H2O <=> Deoxyuridine + Ammonia (R02485, EC 3.5.4.5). Catalysed by cytidine deaminase: FE374_04905.
Deoxyuridine <=> dUMP. ATP + Deoxyuridine <=> ADP + dUMP (R02099, EC 2.7.1.21). Catalysed by thymidine kinase: FE374_00765, FE374_08530.
Deoxyuridine <=> dUMP. dUMP + H2O <=> Deoxyuridine + Orthophosphate (R02102, EC 3.1.3.5). Catalysed by 5'-nucleotidase: FE374_16960; 5'-nucleotidase: FE374_17245; 5'/3'-nucleotidase: FE374_16870.
Deoxyuridine <=> Uracil. Deoxyuridine + Orthophosphate <=> Uracil + 2-Deoxy-D-ribose 1-phosphate (R02484, EC 2.4.2.4, 2.4.2.1). Catalysed by thymidine phosphorylase: FE374_04910; purine-nucleoside phosphorylase: FE374_04945, FE374_06315; purine-nucleoside phosphorylase: deoD.
beta-D-Fructose 6-phosphate <=> alpha-D-Glucose 6-phosphate. alpha-D-Glucose 6-phosphate <=> beta-D-Fructose 6-phosphate (R02740, EC 5.3.1.9). Catalysed by glucose-6-phosphate isomerase: FE374_07750.
2-Deoxy-D-ribose 5-phosphate <=> D-Glyceraldehyde 3-phosphate. 2-Deoxy-D-ribose 5-phosphate <=> D-Glyceraldehyde 3-phosphate + Acetaldehyde (R01066, EC 4.1.2.4). Catalysed by deoxyribose-phosphate aldolase: deoC (FE374_04925), FE374_17840.
2-Deoxy-D-ribose 5-phosphate <=> Deoxyribose. 2-Deoxy-D-ribose 5-phosphate + ADP <=> Deoxyribose + ATP (R02750, EC 2.7.1.15). Catalysed by ribokinase: rbsK, FE374_15040.
3-Oxoacyl-[acyl-carrier protein] <=> (3R)-3-Hydroxyacyl-[acyl-carrier protein]. (3R)-3-Hydroxyacyl-[acyl-carrier protein] + NADP+ <=> 3-Oxoacyl-[acyl-carrier protein] + NADPH + H+ (R02767, EC 1.1.1.100). Catalysed by 3-oxoacyl-[acyl-carrier protein] reductase: FE374_17060.
UDP-N-acetylmuramoyl-L-alanine <=> UDP-N-acetylmuramoyl-L-alanyl-D-glutamate. ATP + UDP-N-acetylmuramoyl-L-alanine + D-Glutamate <=> ADP + Orthophosphate + UDP-N-acetylmuramoyl-L-alanyl-D-glutamate (R02783, EC 6.3.2.9). Catalysed by UDP-N-acetylmuramoylalanine--D-glutamate ligase: FE374_06580.
UDP-N-acetylmuramoyl-L-alanyl-gamma-D-glutamyl-L-lysine <=> UDPMurNAc(oyl-L-Ala-D-gamma-Glu-L-Lys-D-Ala-D-Ala). ATP + UDP-N-acetylmuramoyl-L-alanyl-gamma-D-glutamyl-L-lysine + D-Alanyl-D-alanine <=> ADP + Orthophosphate + UDPMurNAc(oyl-L-Ala-D-gamma-Glu-L-Lys-D-Ala-D-Ala) (R04573, EC 6.3.2.10). Catalysed by UDP-N-acetylmuramoyl-tripeptide--D-alanyl-D-alanine ligase: FE374_06570.
UDPMurNAc(oyl-L-Ala-D-gamma-Glu-L-Lys-D-Ala-D-Ala) <=> MurAc(oyl-L-Ala-D-gamma-Glu-L-Lys-D-Ala-D-Ala)-diphospho-undecaprenol. UDPMurNAc(oyl-L-Ala-D-gamma-Glu-L-Lys-D-Ala-D-Ala) + di-trans,poly-cis-Undecaprenyl phosphate <=> UMP + MurAc(oyl-L-Ala-D-gamma-Glu-L-Lys-D-Ala-D-Ala)-diphospho-undecaprenol (R05629, EC 2.7.8.13). Catalysed by phospho-N-acetylmuramoyl-pentapeptide-transferase: FE374_06575.
MurAc(oyl-L-Ala-D-gamma-Glu-L-Lys-D-Ala-D-Ala)-diphospho-undecaprenol <=> Undecaprenyl-diphospho-N-acetylmuramoyl-(N-acetylglucosamine)-L-alanyl-gamma-D-glutamyl-L-lysyl-D-alanyl-D-alanine. MurAc(oyl-L-Ala-D-gamma-Glu-L-Lys-D-Ala-D-Ala)-diphospho-undecaprenol + UDP-N-acetyl-alpha-D-glucosamine <=> Undecaprenyl-diphospho-N-acetylmuramoyl-(N-acetylglucosamine)-L-alanyl-gamma-D-glutamyl-L-lysyl-D-alanyl-D-alanine + UDP (R05662, EC 2.4.1.227). Catalysed by UDP-N-acetylglucosamine--N-acetylmuramyl-(pentapeptide) pyrophosphoryl-undecaprenol N-acetylglucosamine transferase: murG.
XTP <=> Xanthosine 5'-phosphate. XTP + H2O <=> Xanthosine 5'-phosphate + Diphosphate (R02720, EC 3.6.1.66). Catalysed by XTP/dITP diphosphohydrolase: rdgB.
Pantetheine <=> Pantetheine 4'-phosphate. ATP + Pantetheine <=> ADP + Pantetheine 4'-phosphate (R02971, EC 2.7.1.33). Catalysed by type I pantothenate kinase: FE374_15585.
3-Mercaptolactate <=> Mercaptopyruvate. 3-Mercaptolactate + NAD+ <=> Mercaptopyruvate + NADH + H+ (R03104, EC 1.1.1.27). Catalysed by L-lactate dehydrogenase: FE374_06470.
UDP-N-acetylmuramoyl-L-alanine <=> UDP-N-acetylmuramate. ATP + UDP-N-acetylmuramate + L-Alanine <=> ADP + Orthophosphate + UDP-N-acetylmuramoyl-L-alanine (R03193, EC 6.3.2.8). Catalysed by UDP-N-acetylmuramate--alanine ligase: FE374_06595.
O-Acetyl-L-homoserine <=> L-Cystathionine. O-Acetyl-L-homoserine + L-Cysteine <=> L-Cystathionine + Acetate (R03217, EC 2.5.1.48). Catalysed by cystathionine gamma-synthase: FE374_12335.
4-Trimethylammoniobutanal <=> 4-Trimethylammoniobutanoate. 4-Trimethylammoniobutanal + NAD+ + H2O <=> 4-Trimethylammoniobutanoate + NADH + H+ (R03283, EC 1.2.1.3). Catalysed by aldehyde dehydrogenase (NAD+): FE374_00900, FE374_04930, FE374_14350.
2-Carboxy-2,5-dihydro-5-oxofuran-2-acetate <=> 3-Carboxy-cis,cis-muconate (R03307, EC 5.5.1.2). Catalysed by 3-carboxy-cis,cis-muconate cycloisomerase: FE374_07635.
3-Carboxy-cis,cis-muconate <=> 3,4-Dihydroxybenzoate. 3,4-Dihydroxybenzoate + Oxygen <=> 3-Carboxy-cis,cis-muconate (R01631, EC 1.13.11.3). Catalysed by protocatechuate 3,4-dioxygenase, alpha subunit: pcaG (FE374_02855); protocatechuate 3,4-dioxygenase, beta subunit: pcaH (FE374_02860).
2-Carboxy-2,5-dihydro-5-oxofuran-2-acetate <=> 2-Oxo-2,3-dihydrofuran-5-acetate. 2-Carboxy-2,5-dihydro-5-oxofuran-2-acetate <=> 2-Oxo-2,3-dihydrofuran-5-acetate + CO2 (R03470, EC 4.1.1.44). Catalysed by 4-carboxymuconolactone decarboxylase: FE374_13600.
3'-AMP <=> Adenosine. 3'-AMP + H2O <=> Adenosine + Orthophosphate (R01562, EC 3.1.3.6). Catalysed by 5'/3'-nucleotidase: FE374_16870.
3'-UMP <=> Uridine. 3'-UMP + H2O <=> Uridine + Orthophosphate (R01877, EC 3.1.3.6). Catalysed by 5'/3'-nucleotidase: FE374_16870.
Carbamate <=> Carbamoyl phosphate. ATP + Carbamate <=> ADP + Carbamoyl phosphate (R01395, EC 2.7.2.2, 6.3.5.5). Catalysed by carbamate kinase: arcC; carbamoyl-phosphate synthase large subunit: carB; carbamoyl-phosphate synthase small subunit: carA.
D-Allose 6-phosphate <=> D-Allulose 6-phosphate (R09030, EC 5.3.1.6). Catalysed by ribose 5-phosphate isomerase B: FE374_05730.
L-Selenocysteine <=> L-Alanine + Hydrogen selenide. L-Selenocysteine + Reduced acceptor <=> Hydrogen selenide + L-Alanine + Acceptor (R03599, EC 4.4.1.16). Catalysed by cysteine desulfurase / selenocysteine lyase: FE374_07010.
Hydrogen selenide <=> Selenophosphoric acid. ATP + Hydrogen selenide + H2O <=> AMP + Selenophosphoric acid + Orthophosphate (R03595, EC 2.7.9.3). Catalysed by selenide, water dikinase: selD (FE374_15660).
Selenophosphoric acid <=> L-Selenocysteinyl-tRNA(Sec). L-Seryl-tRNA(Sec) + Selenophosphoric acid <=> L-Selenocysteinyl-tRNA(Sec) + Orthophosphate (R08219, EC 2.9.1.1). Catalysed by L-seryl-tRNA(Ser) seleniumtransferase: FE374_15670.
Aminoacetone <=> Methylglyoxal. Aminoacetone + H2O + Oxygen <=> Methylglyoxal + Ammonia + Hydrogen peroxide (R02529, EC 1.4.3.21). Catalysed by primary-amine oxidase: FE374_14330.
Phylloquinone <=> Phylloquinol. Phylloquinone + NADH + H+ <=> Phylloquinol + NAD+ (R03816, EC 1.6.5.2). Catalysed by NAD(P)H dehydrogenase (quinone): FE374_11995, FE374_18550.
Glutaminyl-tRNA <=> L-Glutamyl-tRNA(Gln). Glutaminyl-tRNA + L-Glutamate + Orthophosphate + ADP <=> L-Glutamyl-tRNA(Gln) + L-Glutamine + ATP + H2O (R03905, EC 6.3.5.7). Catalysed by aspartyl-tRNA(Asn)/glutamyl-tRNA(Gln) amidotransferase subunit A: gatA (FE374_12755); aspartyl-tRNA(Asn)/glutamyl-tRNA(Gln) amidotransferase subunit B: gatB (FE374_12750); aspartyl-tRNA(Asn)/glutamyl-tRNA(Gln) amidotransferase subunit C: gatC (FE374_12760).
3'-CMP <=> Cytidine. 3'-CMP + H2O <=> Cytidine + Orthophosphate (R02370, EC 3.1.3.6). Catalysed by 5'/3'-nucleotidase: FE374_16870.
3-(3-Hydroxyphenyl)propanoic acid <=> 3-(2,3-Dihydroxyphenyl)propanoate. 3-(3-Hydroxyphenyl)propanoic acid + Oxygen + NADH + H+ <=> 3-(2,3-Dihydroxyphenyl)propanoate + H2O + NAD+ (R06786, EC 1.14.13.127). Catalysed by 3-(3-hydroxy-phenyl)propionate hydroxylase: FE374_11290.
Phenylpropanoate <=> cis-3-(Carboxy-ethyl)-3,5-cyclo-hexadiene-1,2-diol. Phenylpropanoate + Oxygen + NADH + H+ <=> cis-3-(Carboxy-ethyl)-3,5-cyclo-hexadiene-1,2-diol + NAD+ (R06782, EC 1.14.12.19). Catalysed by 3-phenylpropionate/trans-cinnamate dioxygenase ferredoxin reductase component: FE374_00890, FE374_15245; 3-phenylpropionate/trans-cinnamate dioxygenase ferredoxin component: FE374_07000.
5-Hydroxyindoleacetaldehyde <=> 5-Hydroxyindoleacetate. 5-Hydroxyindoleacetaldehyde + NAD+ + H2O <=> 5-Hydroxyindoleacetate + H+ + NADH (R04903, EC 1.2.1.3). Catalysed by aldehyde dehydrogenase (NAD+): FE374_00900, FE374_04930, FE374_14350.
L-Selenocysteine <=> L-Selenocystathionine. O-Phosphorylhomoserine + L-Selenocysteine <=> L-Selenocystathionine + Orthophosphate (R04944, EC 2.5.1.48). Catalysed by cystathionine gamma-synthase: FE374_12335.
L-Selenocystathionine <=> Selenohomocysteine. L-Selenocystathionine + H2O <=> Selenohomocysteine + Ammonia + Pyruvate (R04941, EC 4.4.1.13). Catalysed by cysteine-S-conjugate beta-lyase: FE374_12510.
Selenohomocysteine <=> L-Selenomethionine. Selenohomocysteine + 5-Methyltetrahydropteroyltri-L-glutamate <=> L-Selenomethionine + Tetrahydropteroyltri-L-glutamate (R09365, EC 2.1.1.13, 2.1.1.14). Catalysed by 5-methyltetrahydrofolate--homocysteine methyltransferase: metH; 5-methyltetrahydropteroyltriglutamate--homocysteine methyltransferase: metE, FE374_10125.
L-Selenomethionine <=> Selenomethionyl-tRNA(Met). ATP + L-Selenomethionine + tRNA(Met) <=> AMP + Diphosphate + Selenomethionyl-tRNA(Met) (R04773, EC 6.1.1.10). Catalysed by methionyl-tRNA synthetase: FE374_03915.
L-Selenocysteine <=> L-Selenocystathionine. O-Succinyl-L-homoserine + L-Selenocysteine <=> L-Selenocystathionine + Succinate (R04946, EC 2.5.1.48). Catalysed by cystathionine gamma-synthase: FE374_12335.
D-Urobilinogen <=> Bilirubin beta-diglucuronide. Bilirubin beta-diglucuronide + 2 H2O + 3 Reduced acceptor <=> D-Urobilinogen + 2 D-Glucuronate + 3 Acceptor (R04979, EC 3.2.1.31). Catalysed by beta-glucuronidase: uidA.
Guanosine 3'-phosphate <=> Guanosine. Guanosine 3'-phosphate + H2O <=> Guanosine + Orthophosphate (R02148, EC 3.1.3.6). Catalysed by 5'/3'-nucleotidase: FE374_16870.
trans-3-Chloroacrylic acid <=> trans-3-Chloroallyl aldehyde. trans-3-Chloroallyl aldehyde + H2O <=> trans-3-Chloroacrylic acid + 2 H+ (R05237, EC 1.2.1.3). Catalysed by aldehyde dehydrogenase (NAD+): FE374_00900, FE374_04930, FE374_14350.
trans-3-Chloroallyl aldehyde <=> trans-3-Chloro-2-propene-1-ol. trans-3-Chloro-2-propene-1-ol + NAD+ <=> trans-3-Chloroallyl aldehyde + NADH + H+ (R05233, EC 1.1.1.1). Catalysed by acetaldehyde dehydrogenase / alcohol dehydrogenase: adhE.
cis-3-Chloroacrylic acid <=> cis-3-Chloroallyl aldehyde. cis-3-Chloroallyl aldehyde + H2O <=> cis-3-Chloroacrylic acid + 2 H+ (R05238, EC 1.2.1.3). Catalysed by aldehyde dehydrogenase (NAD+): FE374_00900, FE374_04930, FE374_14350.
cis-3-Chloroallyl aldehyde <=> cis-3-Chloro-2-propene-1-ol. cis-3-Chloro-2-propene-1-ol + NAD+ <=> cis-3-Chloroallyl aldehyde + NADH + H+ (R05234, EC 1.1.1.1). Catalysed by acetaldehyde dehydrogenase / alcohol dehydrogenase: adhE.
Chloroacetic acid <=> Chloroacetaldehyde. Chloroacetaldehyde + NAD+ + H2O <=> Chloroacetic acid + NADH + H+ (R05286, EC 1.2.1.3). Catalysed by aldehyde dehydrogenase (NAD+): FE374_00900, FE374_04930, FE374_14350.
2-Chloromaleylacetate <=> 2-Maleylacetate. 2-Chloromaleylacetate + NADH <=> 2-Maleylacetate + NAD+ + Cl- (R05355, EC 1.3.1.32). Catalysed by maleylacetate reductase: FE374_01590.
4-Chlorocatechol <=> 5-Chloro-2-hydroxymuconic semialdehyde. 4-Chlorocatechol + Oxygen <=> 5-Chloro-2-hydroxymuconic semialdehyde (R05406, EC 1.13.11.2). Catalysed by catechol 2,3-dioxygenase: FE374_10335; catechol 2,3-dioxygenase: FE374_13010.
L-Allothreonine <=> Glycine. L-Allothreonine <=> Glycine + Acetaldehyde (R06171, EC 4.1.2.48). Catalysed by threonine aldolase: FE374_05320.
(R)-Lipoate <=> Lipoyl-AMP. ATP + (R)-Lipoate <=> Diphosphate + Lipoyl-AMP (R07770, EC 6.3.1.20). Catalysed by lipoate---protein ligase: FE374_12620.
4-Fluorocatechol <=> 3-Fluoro-cis,cis-muconate. 4-Fluorocatechol + Oxygen <=> 3-Fluoro-cis,cis-muconate (R08115, EC 1.13.11.1). Catalysed by catechol 1,2-dioxygenase: catA.
Linamarin <=> Acetone cyanohydrin. Linamarin + H2O <=> Acetone cyanohydrin + beta-D-Glucose (R10040, EC 3.2.1.21). Catalysed by beta-glucosidase: FE374_06290, FE374_10475; beta-glucosidase: FE374_13330.
Biotin sulfoxide <=> Biotin. Biotin sulfoxide + NADPH + H+ <=> Biotin + NADP+ + H2O (R10127, EC 1.-.-.-). Catalysed by biotin/methionine sulfoxide reductase: FE374_00945, FE374_03230.
Propan-2-ol <=> Acetone. Propan-2-ol + NAD+ <=> Acetone + NADH + H+ (R10703, EC 1.1.1.-). Catalysed by alcohol dehydrogenase: FE374_15495.
(S)-2-Aminobutanoate <=> 2-Oxobutanoate. (S)-2-Aminobutanoate + 2-Oxoglutarate <=> 2-Oxobutanoate + L-Glutamate (R10991, EC 2.6.1.42). Catalysed by branched-chain amino acid aminotransferase: FE374_08740, FE374_12640, FE374_14775.
(R)-Lipoate <=> Enzyme N6-(lipoyl)lysine. ATP + (R)-Lipoate + [Lipoyl-carrier protein]-L-lysine <=> Protein N6-(lipoyl)lysine + AMP + Diphosphate (R11143, EC 6.3.1.20). Catalysed by lipoate---protein ligase: FE374_12620.
(R)-Lipoate <=> Lipoylprotein. ATP + (R)-Lipoate + Glycine cleavage system H <=> Lipoylprotein + AMP + Diphosphate (R12433, EC 6.3.1.20). Catalysed by lipoate---protein ligase: FE374_12620.
Dihydrolipoate <=> Dihydrolipoyl-AMP. ATP + Dihydrolipoate <=> Dihydrolipoyl-AMP + Diphosphate (R12434). Catalysed by lipoate---protein ligase: FE374_12620.
Daidzin <=> Daidzein. Daidzin + H2O <=> Daidzein + beta-D-Glucose (R13051, EC 3.2.1.21). Catalysed by beta-glucosidase: FE374_06290, FE374_10475; beta-glucosidase: FE374_13330.
Acyl-[acyl-carrier protein] + Malonyl-[acyl-carrier protein] <=> 3-Oxoacyl-[acyl-carrier protein] + CO2 + Acyl-carrier protein (R02768, EC 2.3.1.179). Catalysed by 3-oxoacyl-[acyl-carrier-protein] synthase II: FE374_09455, FE374_13135.

Other genes on the map
atpB (FE374_13410): F0F1 ATP synthase subunit A [K02108]
FE374_13400: F0F1 ATP synthase subunit B [K02109]
atpE (FE374_13405): ATP synthase F0 subunit C [K02110]
FE374_13390: F0F1 ATP synthase subunit alpha [K02111; EC 7.1.2.2, 7.2.2.1]
atpD (FE374_13380): F0F1 ATP synthase subunit beta [K02112; EC 7.1.2.2, 7.2.2.1]
FE374_13395: F0F1 ATP synthase subunit delta [K02113]
FE374_13375: F0F1 ATP synthase subunit epsilon [K02114]
FE374_13385: F0F1 ATP synthase subunit gamma [K02115]
ctaD (FE374_08350): cytochrome c oxidase subunit I [K02274; EC 7.1.1.9]
ctaD (FE374_13040): cytochrome c oxidase subunit I [K02274; EC 7.1.1.9]
ctaD (FE374_18350): cytochrome c oxidase subunit I [K02274; EC 7.1.1.9]
coxB (FE374_08345): cytochrome c oxidase subunit II [K02275; EC 7.1.1.9]
FE374_08380: heme-copper oxidase subunit III [K02276; EC 7.1.1.9]
nagB (FE374_05355): glucosamine-6-phosphate deaminase [K02564; EC 3.5.99.6]
FE374_06560: penicillin-binding protein 2 [K03587; EC 3.4.16.4]
FE374_04210: NAD(P)/FAD-dependent oxidoreductase [K03885; EC 1.6.5.9]
FE374_08375: c-type cytochrome [K03889; EC 7.1.1.8]
FE374_08370: Rieske (2Fe-2S) protein [K03890; EC 7.1.1.8]
FE374_08365: cytochrome bc complex cytochrome b subunit [K03891; EC 7.1.1.8]
FE374_00105: penicillin-binding protein [K05364]
dacB (FE374_16540): D-alanyl-D-alanine carboxypeptidase/D-alanyl-D-alanine-endopeptidase [K07259; EC 3.4.16.4, 3.4.21.-]
FE374_12740: DoxX family protein [K16937; EC 1.8.5.2]
FE374_01395: AGE family epimerase/isomerase [K18479; EC 5.3.1.31]
FE374_08355: cytochrome c oxidase subunit 4 [K27109; EC 7.1.1.9]

Modules complete in this genome
Lysine biosynthesis, DAP dehydrogenase pathway, aspartate => lysine (M00526)
Valine/isoleucine biosynthesis, pyruvate => valine / 2-oxobutanoate => isoleucine (M00019)
Serine biosynthesis, glycerate-3P => serine (M00020)
Cysteine biosynthesis, serine => cysteine (M00021)
GABA (gamma-Aminobutyrate) shunt (M00027)
C10-C20 isoprenoid biosynthesis, bacteria (M00364)
C10-C20 isoprenoid biosynthesis, archaea (M00365)
Histidine biosynthesis, PRPP => histidine (M00026)
Ornithine biosynthesis, glutamate => ornithine (M00028)
De novo purine biosynthesis, PRPP + glutamine => IMP (M00048)
Adenine ribonucleotide biosynthesis, IMP => ADP,ATP (M00049)
Guanine ribonucleotide biosynthesis, IMP => GDP,GTP (M00050)
Pyrimidine ribonucleotide biosynthesis, UMP => UDP/UTP,CDP/CTP (M00052)
Deoxyribonucleotide biosynthesis, ADP/GDP/CDP/UDP => dATP/dGTP/dCTP/dUTP (M00053)
beta-Oxidation, acyl-CoA synthesis (M00086)
Histidine degradation, histidine => N-formiminoglutamate => glutamate (M00045)
NADH:quinone oxidoreductase, prokaryotes (M00144)
Citrate cycle, first carbon oxidation, oxaloacetate => 2-oxoglutarate (M00010)
Citrate cycle, second carbon oxidation, 2-oxoglutarate => oxaloacetate (M00011)
Glyoxylate cycle (M00012)
Glycolysis, core module involving three-carbon compounds (M00002)
PRPP biosynthesis, ribose-5P => PRPP (M00005)
Glycolysis (Embden-Meyerhof pathway), glucose => pyruvate (M00001)
Pantothenate biosynthesis, valine/L-aspartate => pantothenate (M00119)
Pentose phosphate pathway, non-oxidative phase, fructose-6P => ribose-5P (M00007)
Citrate cycle (TCA cycle, Krebs cycle) (M00009)
Proline biosynthesis, glutamate => proline (M00015)
Lysine biosynthesis, succinyl-DAP pathway, aspartate => lysine (M00016)
Methionine biosynthesis, aspartate => homoserine => methionine (M00017)
Threonine biosynthesis, aspartate => homoserine => threonine (M00018)
Coenzyme A biosynthesis, pantothenate => CoA (M00120)
C5 isoprenoid biosynthesis, non-mevalonate pathway (M00096)
Cytochrome bc1 complex respiratory unit (M00151)
Cytochrome c oxidase, prokaryotes (M00155)
UDP-Glc biosynthesis, Glc => UDP-Glc (M00549)
Glycine cleavage system (M00621)
Isoleucine biosynthesis, threonine => 2-oxobutanoate => isoleucine (M00570)
F-type ATPase, prokaryotes and chloroplasts (M00157)
Phosphate acetyltransferase-acetate kinase pathway, acetyl-CoA => acetate (M00579)
Leucine biosynthesis, 2-oxoisovalerate => 2-oxoisocaproate (M00432)
CAM (Crassulacean acid metabolism), dark (M00168)
Pyruvate oxidation, pyruvate => acetyl-CoA (M00307)
Arginine biosynthesis, ornithine => arginine (M00844)
dTDP-L-Rha biosynthesis, Glc-1P => dTDP-L-Rha (M00793)
Lipoic acid biosynthesis, plants and bacteria, octanoyl-ACP => dihydrolipoyl-E2/H (M00881)
Proline degradation, proline => glutamate (M00970)
UDP-GlcNAc biosynthesis, prokaryotes, Fru-6P => UDP-GlcNAc (M00909)
Adenine ribonucleotide degradation, AMP => Urate (M00958)
Pyridoxal phosphate biosynthesis, R5P + glyceraldehyde-3P + glutamine => pyridoxal-P (M00916)
UDP-MurNAc biosynthesis, Fru-6P => UDP-MurNAc (M00995)
GDP-L-Fuc biosynthesis, GDP-Man => GDP-L-Fuc (M01016)
Methylcitrate cycle (M00982)
GDP-Man biosynthesis, Fru-6P => GDP-Man (M01000)
